RNA polymerase - Achromobacter sp. 77
KEGG pathway acho03020
Organism: Achromobacter sp. 77 (Prokaryotes > Bacteria > Betaproteobacteria > Achromobacter)
Projected from a reference pathway through KEGG orthologs, so not all of it need apply to this organism.
Only part of this genome's gene assignments is listed here.
Class: Genetic Information Processing > Transcription

Genes
- rpoA (H4P35_26535): DNA-directed RNA polymerase subunit alpha [K03040; EC 2.7.7.6]
- rpoB (H4P35_26785): DNA-directed RNA polymerase subunit beta [K03043; EC 2.7.7.6]
- rpoC (H4P35_26780): DNA-directed RNA polymerase subunit beta' [K03046; EC 2.7.7.6]
- H4P35_12470: DNA-directed RNA polymerase subunit omega [K03060; EC 2.7.7.6]
